Mevalonate Branch of Isoprenoid Biosynthesis in Photobacterium profundum SS9
Subsystem of Photobacterium profundum SS9 SEED model (ModelSEED/ProjectNotebooks), a genome-scale metabolic model of Photobacterium profundum SS9. It holds 10 reactions and 9 genes.

1. 1-Deoxy-D-xylulose-5-phosphate pyruvate-lyase (carboxylating), EC 2.2.1.7
   Pyruvate + H+ + Glyceraldehyde3-phosphate → CO2 + 1-deoxy-D-xylulose5-phosphate  (cytosol)
   Genes: peg.3032

2. 1-Deoxy-D-xylulose-5-phosphate isomeroreductase, EC 1.1.1.267
   NADP + 2-C-methyl-D-erythritol4-phosphate ⇌ NADPH + H+ + 1-deoxy-D-xylulose5-phosphate  (cytosol)
   Genes: peg.5196

3. isopentenyl-diphosphate:NAD(P)+ oxidoreductase, EC 1.17.1.2
   NADPH + H+ + 1-Hydroxy-2-methyl-2-butenyl 4-diphosphate → H2O + NADP + Isopentenyldiphosphate  (cytosol)
   Genes: peg.2823

4. Isopentenyl-diphosphate delta3-delta2-isomerase, EC 5.3.3.2
   Isopentenyldiphosphate ⇌ DMAPP  (cytosol)
   Genes: (peg.2698) or (peg.872)

5. di-trans,poly-cis-Decaprenyl-diphosphate:isopentenyl-diphosphate, EC 2.5.1.31
   7 Isopentenyldiphosphate + trans,trans,cis-Geranylgeranyl diphosphate → 7 PPi + Bactoprenyl diphosphate  (cytosol)
   Genes: peg.5198

6. Farnesyl diphosphate:Isopentenyl diphosphate farnesyl transferase, EC 2.5.1.-
   Isopentenyldiphosphate + Farnesyldiphosphate → PPi + trans,trans,cis-Geranylgeranyl diphosphate  (cytosol)
   Genes: peg.5198

7. dimethyallyl diphosphate:NADP+ oxidoreductase, EC 1.17.1.2
   NADPH + H+ + 1-Hydroxy-2-methyl-2-butenyl 4-diphosphate → H2O + NADP + DMAPP  (cytosol)
   Genes: peg.2823

8. CTP: 2-C-Methyl-D-erythritol 4-phosphate cytidylyltransferase, EC 2.7.7.60
   CTP + 2-C-methyl-D-erythritol4-phosphate ⇌ PPi + 4--cytidine5-diphospho-2-C-methyl-D-erythritol  (cytosol)
   Genes: peg.5302

9. ATP: 4-(Cytidine 5'-diphospho)-2-C-methyl-D-erythritol, EC 2.7.1.148
   ATP + 4--cytidine5-diphospho-2-C-methyl-D-erythritol ⇌ ADP + 2-phospho-4--cytidine5-diphospho-2-C-methyl-D-erythritol  (cytosol)
   Genes: peg.5113

10. 2-Phospho-4-(cytidine 5'-diphospho)-2-C-methyl-D-erythritol, EC 4.6.1.12
   2-phospho-4--cytidine5-diphospho-2-C-methyl-D-erythritol ⇌ CMP + 2-C-methyl-D-erythritol2-4-cyclodiphosphate  (cytosol)
   Genes: peg.5301

Genes: peg.5301, peg.2698, peg.872, peg.3032, peg.5113, peg.5198, peg.2823, peg.5196, peg.5302